Water-water cycle in an organism or community that the file does not name (part 115 of 206)
Subsystem of Model Exported from COBRA Toolbox (emilpaulitz/PCM), a genome-scale metabolic model of an organism or community that the file does not name. It holds 4779 reactions and 70 genes.

2656. photosystem II (PSII_h_EXP_3329), EC 1.10.3.9
   2 H2O, water [chloroplast] + 4 H+, proton [chloroplast] + 4 Photon [chloroplast] + 2 Plastoquinone-9 [chloroplast] + 0.00847227 prot_G00024 [chloroplast] + 0.00585607 prot_G00137 [chloroplast] + 0.00852701 prot_G00232 [chloroplast] + 0.0043989 prot_G00284 [chloroplast] + 0.00411388 prot_G00503 [chloroplast] + 0.00354605 prot_G00579 [chloroplast] + 0.0105973 prot_G00800 [chloroplast] + 0.00334461 prot_G00816 [chloroplast] + 0.00721216 prot_G01079 [chloroplast] + 0.0033811 prot_G01568 [chloroplast] + 0.0170967 prot_G01673 [chloroplast] + 0.0118793 prot_G01706 [chloroplast] + 0.014829 prot_G01779 [chloroplast] + 0.0144323 prot_P56761 [chloroplast] + 0.00342562 prot_P56779 [chloroplast] + 0.00150243 prot_P56781 [chloroplast] + 0.0025454 prot_P56782 [chloroplast] + 0.00239724 prot_P56790 [chloroplast] + 0.00163125 prot_P60129 [chloroplast] + 0.00139477 prot_P61839 [chloroplast] + 0.00161446 prot_P62095 [chloroplast] + 0.00152104 prot_P62100 [chloroplast] + 0.00138054 prot_P62109 [chloroplast] + 0.00172321 prot_P62113 [chloroplast] -> O2, oxygen [chloroplast] + 4 H+, proton [thylakoidLumen] + 2 Plastoquinol-9 [chloroplast]
   Genes: ATTanz_1_CG10190 and ATTanz_1_CG10430 and ATTanz_1_CG10940 and ATTanz_1_CG11250 and ATTanz_1_1G15490 and ATTanz_1_1G42390 and ATTanz_1_1G59910 and ATTanz_1_1G70640 and ATTanz_1_2G14190 and ATTanz_1_2G29960 and ATTanz_1_3G30260 and ATTanz_1_3G46540 and ATTanz_1_4G28350 and AtCg00070 and AtCg00080 and AtCg00220 and AtCg00270 and AtCg00300 and AtCg00550 and AtCg00560 and AtCg00570 and AtCg00580 and AtCg00690 and AtCg00700

2657. photosystem II (PSII_h_EXP_333), EC 1.10.3.9
   2 H2O, water [chloroplast] + 4 H+, proton [chloroplast] + 4 Photon [chloroplast] + 2 Plastoquinone-9 [chloroplast] + 0.00847227 prot_G00024 [chloroplast] + 0.00585607 prot_G00137 [chloroplast] + 0.00852701 prot_G00232 [chloroplast] + 0.0043989 prot_G00284 [chloroplast] + 0.00411388 prot_G00503 [chloroplast] + 0.00354605 prot_G00579 [chloroplast] + 0.00334461 prot_G00816 [chloroplast] + 0.00721216 prot_G01079 [chloroplast] + 0.0106338 prot_G01365 [chloroplast] + 0.0106965 prot_G01588 [chloroplast] + 0.0266649 prot_G01619 [chloroplast] + 0.0033811 prot_G01664 [chloroplast] + 0.0167511 prot_G01767 [chloroplast] + 0.0144323 prot_P56761 [chloroplast] + 0.00342562 prot_P56779 [chloroplast] + 0.00150243 prot_P56781 [chloroplast] + 0.0025454 prot_P56782 [chloroplast] + 0.00239724 prot_P56790 [chloroplast] + 0.00163125 prot_P60129 [chloroplast] + 0.00139477 prot_P61839 [chloroplast] + 0.00161446 prot_P62095 [chloroplast] + 0.00152104 prot_P62100 [chloroplast] + 0.00138054 prot_P62109 [chloroplast] + 0.00172321 prot_P62113 [chloroplast] -> O2, oxygen [chloroplast] + 4 H+, proton [thylakoidLumen] + 2 Plastoquinol-9 [chloroplast]
   Genes: ATTanz_1_CG10360 and ATTanz_1_CG10500 and ATTanz_1_CG11260 and ATTanz_1_CG11350 and ATTanz_1_1G15490 and ATTanz_1_1G42390 and ATTanz_1_1G59910 and ATTanz_1_1G70640 and ATTanz_1_2G14190 and ATTanz_1_2G29960 and ATTanz_1_3G30260 and ATTanz_1_4G28350 and ATTanz_1_5G66040 and AtCg00070 and AtCg00080 and AtCg00220 and AtCg00270 and AtCg00300 and AtCg00550 and AtCg00560 and AtCg00570 and AtCg00580 and AtCg00690 and AtCg00700

2658. photosystem II (PSII_h_EXP_3330), EC 1.10.3.9
   2 H2O, water [chloroplast] + 4 H+, proton [chloroplast] + 4 Photon [chloroplast] + 2 Plastoquinone-9 [chloroplast] + 0.00847227 prot_G00024 [chloroplast] + 0.00585607 prot_G00137 [chloroplast] + 0.00852701 prot_G00232 [chloroplast] + 0.0043989 prot_G00284 [chloroplast] + 0.00411388 prot_G00503 [chloroplast] + 0.00354605 prot_G00579 [chloroplast] + 0.0105973 prot_G00800 [chloroplast] + 0.00334461 prot_G00816 [chloroplast] + 0.00721216 prot_G01079 [chloroplast] + 0.0170967 prot_G01639 [chloroplast] + 0.0033811 prot_G01664 [chloroplast] + 0.0118793 prot_G01706 [chloroplast] + 0.014829 prot_G01779 [chloroplast] + 0.0144323 prot_P56761 [chloroplast] + 0.00342562 prot_P56779 [chloroplast] + 0.00150243 prot_P56781 [chloroplast] + 0.0025454 prot_P56782 [chloroplast] + 0.00239724 prot_P56790 [chloroplast] + 0.00163125 prot_P60129 [chloroplast] + 0.00139477 prot_P61839 [chloroplast] + 0.00161446 prot_P62095 [chloroplast] + 0.00152104 prot_P62100 [chloroplast] + 0.00138054 prot_P62109 [chloroplast] + 0.00172321 prot_P62113 [chloroplast] -> O2, oxygen [chloroplast] + 4 H+, proton [thylakoidLumen] + 2 Plastoquinol-9 [chloroplast]
   Genes: ATTanz_1_CG10190 and ATTanz_1_CG10430 and ATTanz_1_CG10930 and ATTanz_1_CG11260 and ATTanz_1_1G15490 and ATTanz_1_1G42390 and ATTanz_1_1G59910 and ATTanz_1_1G70640 and ATTanz_1_2G14190 and ATTanz_1_2G29960 and ATTanz_1_3G30260 and ATTanz_1_3G46540 and ATTanz_1_4G28350 and AtCg00070 and AtCg00080 and AtCg00220 and AtCg00270 and AtCg00300 and AtCg00550 and AtCg00560 and AtCg00570 and AtCg00580 and AtCg00690 and AtCg00700

2659. photosystem II (PSII_h_EXP_3331), EC 1.10.3.9
   2 H2O, water [chloroplast] + 4 H+, proton [chloroplast] + 4 Photon [chloroplast] + 2 Plastoquinone-9 [chloroplast] + 0.00847227 prot_G00024 [chloroplast] + 0.00585607 prot_G00137 [chloroplast] + 0.00852701 prot_G00232 [chloroplast] + 0.0043989 prot_G00284 [chloroplast] + 0.00411388 prot_G00503 [chloroplast] + 0.00354605 prot_G00579 [chloroplast] + 0.0105973 prot_G00800 [chloroplast] + 0.00334461 prot_G00816 [chloroplast] + 0.00721216 prot_G01079 [chloroplast] + 0.0162694 prot_G01576 [chloroplast] + 0.0118793 prot_G01706 [chloroplast] + 0.0033811 prot_G01722 [chloroplast] + 0.014829 prot_G01779 [chloroplast] + 0.0144323 prot_P56761 [chloroplast] + 0.00342562 prot_P56779 [chloroplast] + 0.00150243 prot_P56781 [chloroplast] + 0.0025454 prot_P56782 [chloroplast] + 0.00239724 prot_P56790 [chloroplast] + 0.00163125 prot_P60129 [chloroplast] + 0.00139477 prot_P61839 [chloroplast] + 0.00161446 prot_P62095 [chloroplast] + 0.00152104 prot_P62100 [chloroplast] + 0.00138054 prot_P62109 [chloroplast] + 0.00172321 prot_P62113 [chloroplast] -> O2, oxygen [chloroplast] + 4 H+, proton [thylakoidLumen] + 2 Plastoquinol-9 [chloroplast]
   Genes: ATTanz_1_CG10190 and ATTanz_1_CG10430 and ATTanz_1_CG10730 and ATTanz_1_CG11460 and ATTanz_1_1G15490 and ATTanz_1_1G42390 and ATTanz_1_1G59910 and ATTanz_1_1G70640 and ATTanz_1_2G14190 and ATTanz_1_2G29960 and ATTanz_1_3G30260 and ATTanz_1_3G46540 and ATTanz_1_4G28350 and AtCg00070 and AtCg00080 and AtCg00220 and AtCg00270 and AtCg00300 and AtCg00550 and AtCg00560 and AtCg00570 and AtCg00580 and AtCg00690 and AtCg00700

2660. photosystem II (PSII_h_EXP_3332), EC 1.10.3.9
   2 H2O, water [chloroplast] + 4 H+, proton [chloroplast] + 4 Photon [chloroplast] + 2 Plastoquinone-9 [chloroplast] + 0.00847227 prot_G00024 [chloroplast] + 0.00585607 prot_G00137 [chloroplast] + 0.00852701 prot_G00232 [chloroplast] + 0.0043989 prot_G00284 [chloroplast] + 0.00411388 prot_G00503 [chloroplast] + 0.00354605 prot_G00579 [chloroplast] + 0.0105973 prot_G00800 [chloroplast] + 0.00334461 prot_G00816 [chloroplast] + 0.00721216 prot_G01079 [chloroplast] + 0.0118793 prot_G01589 [chloroplast] + 0.0170967 prot_G01601 [chloroplast] + 0.0033811 prot_G01636 [chloroplast] + 0.014829 prot_G01779 [chloroplast] + 0.0144323 prot_P56761 [chloroplast] + 0.00342562 prot_P56779 [chloroplast] + 0.00150243 prot_P56781 [chloroplast] + 0.0025454 prot_P56782 [chloroplast] + 0.00239724 prot_P56790 [chloroplast] + 0.00163125 prot_P60129 [chloroplast] + 0.00139477 prot_P61839 [chloroplast] + 0.00161446 prot_P62095 [chloroplast] + 0.00152104 prot_P62100 [chloroplast] + 0.00138054 prot_P62109 [chloroplast] + 0.00172321 prot_P62113 [chloroplast] -> O2, oxygen [chloroplast] + 4 H+, proton [thylakoidLumen] + 2 Plastoquinol-9 [chloroplast]
   Genes: ATTanz_1_CG10300 and ATTanz_1_CG10430 and ATTanz_1_CG11030 and ATTanz_1_CG11040 and ATTanz_1_1G15490 and ATTanz_1_1G42390 and ATTanz_1_1G59910 and ATTanz_1_1G70640 and ATTanz_1_2G14190 and ATTanz_1_2G29960 and ATTanz_1_3G30260 and ATTanz_1_3G46540 and ATTanz_1_4G28350 and AtCg00070 and AtCg00080 and AtCg00220 and AtCg00270 and AtCg00300 and AtCg00550 and AtCg00560 and AtCg00570 and AtCg00580 and AtCg00690 and AtCg00700

2661. photosystem II (PSII_h_EXP_3333), EC 1.10.3.9
   2 H2O, water [chloroplast] + 4 H+, proton [chloroplast] + 4 Photon [chloroplast] + 2 Plastoquinone-9 [chloroplast] + 0.00847227 prot_G00024 [chloroplast] + 0.00585607 prot_G00137 [chloroplast] + 0.00852701 prot_G00232 [chloroplast] + 0.0043989 prot_G00284 [chloroplast] + 0.00411388 prot_G00503 [chloroplast] + 0.00354605 prot_G00579 [chloroplast] + 0.0105973 prot_G00800 [chloroplast] + 0.00334461 prot_G00816 [chloroplast] + 0.00721216 prot_G01079 [chloroplast] + 0.0170967 prot_G01601 [chloroplast] + 0.0033811 prot_G01636 [chloroplast] + 0.0266649 prot_G01698 [chloroplast] + 0.0118793 prot_G01706 [chloroplast] + 0.0144323 prot_P56761 [chloroplast] + 0.00342562 prot_P56779 [chloroplast] + 0.00150243 prot_P56781 [chloroplast] + 0.0025454 prot_P56782 [chloroplast] + 0.00239724 prot_P56790 [chloroplast] + 0.00163125 prot_P60129 [chloroplast] + 0.00139477 prot_P61839 [chloroplast] + 0.00161446 prot_P62095 [chloroplast] + 0.00152104 prot_P62100 [chloroplast] + 0.00138054 prot_P62109 [chloroplast] + 0.00172321 prot_P62113 [chloroplast] -> O2, oxygen [chloroplast] + 4 H+, proton [thylakoidLumen] + 2 Plastoquinol-9 [chloroplast]
   Genes: ATTanz_1_CG10190 and ATTanz_1_CG10540 and ATTanz_1_CG11030 and ATTanz_1_CG11040 and ATTanz_1_1G15490 and ATTanz_1_1G42390 and ATTanz_1_1G59910 and ATTanz_1_1G70640 and ATTanz_1_2G14190 and ATTanz_1_2G29960 and ATTanz_1_3G30260 and ATTanz_1_3G46540 and ATTanz_1_4G28350 and AtCg00070 and AtCg00080 and AtCg00220 and AtCg00270 and AtCg00300 and AtCg00550 and AtCg00560 and AtCg00570 and AtCg00580 and AtCg00690 and AtCg00700

2662. photosystem II (PSII_h_EXP_3334), EC 1.10.3.9
   2 H2O, water [chloroplast] + 4 H+, proton [chloroplast] + 4 Photon [chloroplast] + 2 Plastoquinone-9 [chloroplast] + 0.00847227 prot_G00024 [chloroplast] + 0.00585607 prot_G00137 [chloroplast] + 0.00852701 prot_G00232 [chloroplast] + 0.0043989 prot_G00284 [chloroplast] + 0.00411388 prot_G00503 [chloroplast] + 0.00354605 prot_G00579 [chloroplast] + 0.0105973 prot_G00800 [chloroplast] + 0.00334461 prot_G00816 [chloroplast] + 0.00721216 prot_G01079 [chloroplast] + 0.0118793 prot_G01575 [chloroplast] + 0.0266649 prot_G01619 [chloroplast] + 0.0033811 prot_G01636 [chloroplast] + 0.0170967 prot_G01717 [chloroplast] + 0.0144323 prot_P56761 [chloroplast] + 0.00342562 prot_P56779 [chloroplast] + 0.00150243 prot_P56781 [chloroplast] + 0.0025454 prot_P56782 [chloroplast] + 0.00239724 prot_P56790 [chloroplast] + 0.00163125 prot_P60129 [chloroplast] + 0.00139477 prot_P61839 [chloroplast] + 0.00161446 prot_P62095 [chloroplast] + 0.00152104 prot_P62100 [chloroplast] + 0.00138054 prot_P62109 [chloroplast] + 0.00172321 prot_P62113 [chloroplast] -> O2, oxygen [chloroplast] + 4 H+, proton [thylakoidLumen] + 2 Plastoquinol-9 [chloroplast]
   Genes: ATTanz_1_CG10110 and ATTanz_1_CG10500 and ATTanz_1_CG11040 and ATTanz_1_CG11150 and ATTanz_1_1G15490 and ATTanz_1_1G42390 and ATTanz_1_1G59910 and ATTanz_1_1G70640 and ATTanz_1_2G14190 and ATTanz_1_2G29960 and ATTanz_1_3G30260 and ATTanz_1_3G46540 and ATTanz_1_4G28350 and AtCg00070 and AtCg00080 and AtCg00220 and AtCg00270 and AtCg00300 and AtCg00550 and AtCg00560 and AtCg00570 and AtCg00580 and AtCg00690 and AtCg00700

2663. photosystem II (PSII_h_EXP_3335), EC 1.10.3.9
   2 H2O, water [chloroplast] + 4 H+, proton [chloroplast] + 4 Photon [chloroplast] + 2 Plastoquinone-9 [chloroplast] + 0.00847227 prot_G00024 [chloroplast] + 0.00585607 prot_G00137 [chloroplast] + 0.00852701 prot_G00232 [chloroplast] + 0.0043989 prot_G00284 [chloroplast] + 0.00411388 prot_G00503 [chloroplast] + 0.00354605 prot_G00579 [chloroplast] + 0.0105973 prot_G00800 [chloroplast] + 0.00334461 prot_G00816 [chloroplast] + 0.00721216 prot_G01079 [chloroplast] + 0.0118793 prot_G01575 [chloroplast] + 0.0170967 prot_G01601 [chloroplast] + 0.0266649 prot_G01619 [chloroplast] + 0.0033811 prot_G01740 [chloroplast] + 0.0144323 prot_P56761 [chloroplast] + 0.00342562 prot_P56779 [chloroplast] + 0.00150243 prot_P56781 [chloroplast] + 0.0025454 prot_P56782 [chloroplast] + 0.00239724 prot_P56790 [chloroplast] + 0.00163125 prot_P60129 [chloroplast] + 0.00139477 prot_P61839 [chloroplast] + 0.00161446 prot_P62095 [chloroplast] + 0.00152104 prot_P62100 [chloroplast] + 0.00138054 prot_P62109 [chloroplast] + 0.00172321 prot_P62113 [chloroplast] -> O2, oxygen [chloroplast] + 4 H+, proton [thylakoidLumen] + 2 Plastoquinol-9 [chloroplast]
   Genes: ATTanz_1_CG10110 and ATTanz_1_CG10500 and ATTanz_1_CG11030 and ATTanz_1_CG11160 and ATTanz_1_1G15490 and ATTanz_1_1G42390 and ATTanz_1_1G59910 and ATTanz_1_1G70640 and ATTanz_1_2G14190 and ATTanz_1_2G29960 and ATTanz_1_3G30260 and ATTanz_1_3G46540 and ATTanz_1_4G28350 and AtCg00070 and AtCg00080 and AtCg00220 and AtCg00270 and AtCg00300 and AtCg00550 and AtCg00560 and AtCg00570 and AtCg00580 and AtCg00690 and AtCg00700

2664. photosystem II (PSII_h_EXP_3336), EC 1.10.3.9
   2 H2O, water [chloroplast] + 4 H+, proton [chloroplast] + 4 Photon [chloroplast] + 2 Plastoquinone-9 [chloroplast] + 0.00847227 prot_G00024 [chloroplast] + 0.00585607 prot_G00137 [chloroplast] + 0.00852701 prot_G00232 [chloroplast] + 0.0043989 prot_G00284 [chloroplast] + 0.00411388 prot_G00503 [chloroplast] + 0.00354605 prot_G00579 [chloroplast] + 0.0105973 prot_G00800 [chloroplast] + 0.00334461 prot_G00816 [chloroplast] + 0.00721216 prot_G01079 [chloroplast] + 0.0033811 prot_G01568 [chloroplast] + 0.0118793 prot_G01575 [chloroplast] + 0.0266649 prot_G01619 [chloroplast] + 0.0170967 prot_G01673 [chloroplast] + 0.0144323 prot_P56761 [chloroplast] + 0.00342562 prot_P56779 [chloroplast] + 0.00150243 prot_P56781 [chloroplast] + 0.0025454 prot_P56782 [chloroplast] + 0.00239724 prot_P56790 [chloroplast] + 0.00163125 prot_P60129 [chloroplast] + 0.00139477 prot_P61839 [chloroplast] + 0.00161446 prot_P62095 [chloroplast] + 0.00152104 prot_P62100 [chloroplast] + 0.00138054 prot_P62109 [chloroplast] + 0.00172321 prot_P62113 [chloroplast] -> O2, oxygen [chloroplast] + 4 H+, proton [thylakoidLumen] + 2 Plastoquinol-9 [chloroplast]
   Genes: ATTanz_1_CG10110 and ATTanz_1_CG10500 and ATTanz_1_CG10940 and ATTanz_1_CG11250 and ATTanz_1_1G15490 and ATTanz_1_1G42390 and ATTanz_1_1G59910 and ATTanz_1_1G70640 and ATTanz_1_2G14190 and ATTanz_1_2G29960 and ATTanz_1_3G30260 and ATTanz_1_3G46540 and ATTanz_1_4G28350 and AtCg00070 and AtCg00080 and AtCg00220 and AtCg00270 and AtCg00300 and AtCg00550 and AtCg00560 and AtCg00570 and AtCg00580 and AtCg00690 and AtCg00700

2665. photosystem II (PSII_h_EXP_3337), EC 1.10.3.9
   2 H2O, water [chloroplast] + 4 H+, proton [chloroplast] + 4 Photon [chloroplast] + 2 Plastoquinone-9 [chloroplast] + 0.00847227 prot_G00024 [chloroplast] + 0.00585607 prot_G00137 [chloroplast] + 0.00852701 prot_G00232 [chloroplast] + 0.0043989 prot_G00284 [chloroplast] + 0.00411388 prot_G00503 [chloroplast] + 0.00354605 prot_G00579 [chloroplast] + 0.0105973 prot_G00800 [chloroplast] + 0.00334461 prot_G00816 [chloroplast] + 0.00721216 prot_G01079 [chloroplast] + 0.0118793 prot_G01575 [chloroplast] + 0.0266649 prot_G01619 [chloroplast] + 0.0170967 prot_G01639 [chloroplast] + 0.0033811 prot_G01664 [chloroplast] + 0.0144323 prot_P56761 [chloroplast] + 0.00342562 prot_P56779 [chloroplast] + 0.00150243 prot_P56781 [chloroplast] + 0.0025454 prot_P56782 [chloroplast] + 0.00239724 prot_P56790 [chloroplast] + 0.00163125 prot_P60129 [chloroplast] + 0.00139477 prot_P61839 [chloroplast] + 0.00161446 prot_P62095 [chloroplast] + 0.00152104 prot_P62100 [chloroplast] + 0.00138054 prot_P62109 [chloroplast] + 0.00172321 prot_P62113 [chloroplast] -> O2, oxygen [chloroplast] + 4 H+, proton [thylakoidLumen] + 2 Plastoquinol-9 [chloroplast]
   Genes: ATTanz_1_CG10110 and ATTanz_1_CG10500 and ATTanz_1_CG10930 and ATTanz_1_CG11260 and ATTanz_1_1G15490 and ATTanz_1_1G42390 and ATTanz_1_1G59910 and ATTanz_1_1G70640 and ATTanz_1_2G14190 and ATTanz_1_2G29960 and ATTanz_1_3G30260 and ATTanz_1_3G46540 and ATTanz_1_4G28350 and AtCg00070 and AtCg00080 and AtCg00220 and AtCg00270 and AtCg00300 and AtCg00550 and AtCg00560 and AtCg00570 and AtCg00580 and AtCg00690 and AtCg00700

2666. photosystem II (PSII_h_EXP_3338), EC 1.10.3.9
   2 H2O, water [chloroplast] + 4 H+, proton [chloroplast] + 4 Photon [chloroplast] + 2 Plastoquinone-9 [chloroplast] + 0.00847227 prot_G00024 [chloroplast] + 0.00585607 prot_G00137 [chloroplast] + 0.00852701 prot_G00232 [chloroplast] + 0.0043989 prot_G00284 [chloroplast] + 0.00411388 prot_G00503 [chloroplast] + 0.00354605 prot_G00579 [chloroplast] + 0.0105973 prot_G00800 [chloroplast] + 0.00334461 prot_G00816 [chloroplast] + 0.00721216 prot_G01079 [chloroplast] + 0.0118793 prot_G01575 [chloroplast] + 0.0162694 prot_G01576 [chloroplast] + 0.0266649 prot_G01619 [chloroplast] + 0.0033811 prot_G01722 [chloroplast] + 0.0144323 prot_P56761 [chloroplast] + 0.00342562 prot_P56779 [chloroplast] + 0.00150243 prot_P56781 [chloroplast] + 0.0025454 prot_P56782 [chloroplast] + 0.00239724 prot_P56790 [chloroplast] + 0.00163125 prot_P60129 [chloroplast] + 0.00139477 prot_P61839 [chloroplast] + 0.00161446 prot_P62095 [chloroplast] + 0.00152104 prot_P62100 [chloroplast] + 0.00138054 prot_P62109 [chloroplast] + 0.00172321 prot_P62113 [chloroplast] -> O2, oxygen [chloroplast] + 4 H+, proton [thylakoidLumen] + 2 Plastoquinol-9 [chloroplast]
   Genes: ATTanz_1_CG10110 and ATTanz_1_CG10500 and ATTanz_1_CG10730 and ATTanz_1_CG11460 and ATTanz_1_1G15490 and ATTanz_1_1G42390 and ATTanz_1_1G59910 and ATTanz_1_1G70640 and ATTanz_1_2G14190 and ATTanz_1_2G29960 and ATTanz_1_3G30260 and ATTanz_1_3G46540 and ATTanz_1_4G28350 and AtCg00070 and AtCg00080 and AtCg00220 and AtCg00270 and AtCg00300 and AtCg00550 and AtCg00560 and AtCg00570 and AtCg00580 and AtCg00690 and AtCg00700

2667. photosystem II (PSII_h_EXP_3339), EC 1.10.3.9
   2 H2O, water [chloroplast] + 4 H+, proton [chloroplast] + 4 Photon [chloroplast] + 2 Plastoquinone-9 [chloroplast] + 0.00847227 prot_G00024 [chloroplast] + 0.00585607 prot_G00137 [chloroplast] + 0.00852701 prot_G00232 [chloroplast] + 0.0043989 prot_G00284 [chloroplast] + 0.00411388 prot_G00503 [chloroplast] + 0.00354605 prot_G00579 [chloroplast] + 0.0105973 prot_G00800 [chloroplast] + 0.00334461 prot_G00816 [chloroplast] + 0.00721216 prot_G01079 [chloroplast] + 0.0162694 prot_G01576 [chloroplast] + 0.0106965 prot_G01588 [chloroplast] + 0.0266649 prot_G01698 [chloroplast] + 0.0033811 prot_G01740 [chloroplast] + 0.0144323 prot_P56761 [chloroplast] + 0.00342562 prot_P56779 [chloroplast] + 0.00150243 prot_P56781 [chloroplast] + 0.0025454 prot_P56782 [chloroplast] + 0.00239724 prot_P56790 [chloroplast] + 0.00163125 prot_P60129 [chloroplast] + 0.00139477 prot_P61839 [chloroplast] + 0.00161446 prot_P62095 [chloroplast] + 0.00152104 prot_P62100 [chloroplast] + 0.00138054 prot_P62109 [chloroplast] + 0.00172321 prot_P62113 [chloroplast] -> O2, oxygen [chloroplast] + 4 H+, proton [thylakoidLumen] + 2 Plastoquinol-9 [chloroplast]
   Genes: ATTanz_1_CG10360 and ATTanz_1_CG10540 and ATTanz_1_CG10730 and ATTanz_1_CG11160 and ATTanz_1_1G15490 and ATTanz_1_1G42390 and ATTanz_1_1G59910 and ATTanz_1_1G70640 and ATTanz_1_2G14190 and ATTanz_1_2G29960 and ATTanz_1_3G30260 and ATTanz_1_3G46540 and ATTanz_1_4G28350 and AtCg00070 and AtCg00080 and AtCg00220 and AtCg00270 and AtCg00300 and AtCg00550 and AtCg00560 and AtCg00570 and AtCg00580 and AtCg00690 and AtCg00700

2668. photosystem II (PSII_h_EXP_334), EC 1.10.3.9
   2 H2O, water [chloroplast] + 4 H+, proton [chloroplast] + 4 Photon [chloroplast] + 2 Plastoquinone-9 [chloroplast] + 0.00847227 prot_G00024 [chloroplast] + 0.00585607 prot_G00137 [chloroplast] + 0.00852701 prot_G00232 [chloroplast] + 0.0043989 prot_G00284 [chloroplast] + 0.00411388 prot_G00503 [chloroplast] + 0.00354605 prot_G00579 [chloroplast] + 0.00334461 prot_G00816 [chloroplast] + 0.00721216 prot_G01079 [chloroplast] + 0.0106338 prot_G01365 [chloroplast] + 0.0106965 prot_G01588 [chloroplast] + 0.0266649 prot_G01619 [chloroplast] + 0.0170967 prot_G01673 [chloroplast] + 0.0033811 prot_G01765 [chloroplast] + 0.0144323 prot_P56761 [chloroplast] + 0.00342562 prot_P56779 [chloroplast] + 0.00150243 prot_P56781 [chloroplast] + 0.0025454 prot_P56782 [chloroplast] + 0.00239724 prot_P56790 [chloroplast] + 0.00163125 prot_P60129 [chloroplast] + 0.00139477 prot_P61839 [chloroplast] + 0.00161446 prot_P62095 [chloroplast] + 0.00152104 prot_P62100 [chloroplast] + 0.00138054 prot_P62109 [chloroplast] + 0.00172321 prot_P62113 [chloroplast] -> O2, oxygen [chloroplast] + 4 H+, proton [thylakoidLumen] + 2 Plastoquinol-9 [chloroplast]
   Genes: ATTanz_1_CG10360 and ATTanz_1_CG10500 and ATTanz_1_CG11250 and ATTanz_1_CG11360 and ATTanz_1_1G15490 and ATTanz_1_1G42390 and ATTanz_1_1G59910 and ATTanz_1_1G70640 and ATTanz_1_2G14190 and ATTanz_1_2G29960 and ATTanz_1_3G30260 and ATTanz_1_4G28350 and ATTanz_1_5G66040 and AtCg00070 and AtCg00080 and AtCg00220 and AtCg00270 and AtCg00300 and AtCg00550 and AtCg00560 and AtCg00570 and AtCg00580 and AtCg00690 and AtCg00700

2669. photosystem II (PSII_h_EXP_3340), EC 1.10.3.9
   2 H2O, water [chloroplast] + 4 H+, proton [chloroplast] + 4 Photon [chloroplast] + 2 Plastoquinone-9 [chloroplast] + 0.00847227 prot_G00024 [chloroplast] + 0.00585607 prot_G00137 [chloroplast] + 0.00852701 prot_G00232 [chloroplast] + 0.0043989 prot_G00284 [chloroplast] + 0.00411388 prot_G00503 [chloroplast] + 0.00354605 prot_G00579 [chloroplast] + 0.0105973 prot_G00800 [chloroplast] + 0.00334461 prot_G00816 [chloroplast] + 0.00721216 prot_G01079 [chloroplast] + 0.0162694 prot_G01576 [chloroplast] + 0.0118793 prot_G01589 [chloroplast] + 0.0266649 prot_G01619 [chloroplast] + 0.0033811 prot_G01664 [chloroplast] + 0.0144323 prot_P56761 [chloroplast] + 0.00342562 prot_P56779 [chloroplast] + 0.00150243 prot_P56781 [chloroplast] + 0.0025454 prot_P56782 [chloroplast] + 0.00239724 prot_P56790 [chloroplast] + 0.00163125 prot_P60129 [chloroplast] + 0.00139477 prot_P61839 [chloroplast] + 0.00161446 prot_P62095 [chloroplast] + 0.00152104 prot_P62100 [chloroplast] + 0.00138054 prot_P62109 [chloroplast] + 0.00172321 prot_P62113 [chloroplast] -> O2, oxygen [chloroplast] + 4 H+, proton [thylakoidLumen] + 2 Plastoquinol-9 [chloroplast]
   Genes: ATTanz_1_CG10300 and ATTanz_1_CG10500 and ATTanz_1_CG10730 and ATTanz_1_CG11260 and ATTanz_1_1G15490 and ATTanz_1_1G42390 and ATTanz_1_1G59910 and ATTanz_1_1G70640 and ATTanz_1_2G14190 and ATTanz_1_2G29960 and ATTanz_1_3G30260 and ATTanz_1_3G46540 and ATTanz_1_4G28350 and AtCg00070 and AtCg00080 and AtCg00220 and AtCg00270 and AtCg00300 and AtCg00550 and AtCg00560 and AtCg00570 and AtCg00580 and AtCg00690 and AtCg00700

2670. photosystem II (PSII_h_EXP_3341), EC 1.10.3.9
   2 H2O, water [chloroplast] + 4 H+, proton [chloroplast] + 4 Photon [chloroplast] + 2 Plastoquinone-9 [chloroplast] + 0.00847227 prot_G00024 [chloroplast] + 0.00585607 prot_G00137 [chloroplast] + 0.00852701 prot_G00232 [chloroplast] + 0.0043989 prot_G00284 [chloroplast] + 0.00411388 prot_G00503 [chloroplast] + 0.00354605 prot_G00579 [chloroplast] + 0.0105973 prot_G00800 [chloroplast] + 0.00334461 prot_G00816 [chloroplast] + 0.00721216 prot_G01079 [chloroplast] + 0.0033811 prot_G01568 [chloroplast] + 0.0118793 prot_G01575 [chloroplast] + 0.0266649 prot_G01696 [chloroplast] + 0.0170967 prot_G01717 [chloroplast] + 0.0144323 prot_P56761 [chloroplast] + 0.00342562 prot_P56779 [chloroplast] + 0.00150243 prot_P56781 [chloroplast] + 0.0025454 prot_P56782 [chloroplast] + 0.00239724 prot_P56790 [chloroplast] + 0.00163125 prot_P60129 [chloroplast] + 0.00139477 prot_P61839 [chloroplast] + 0.00161446 prot_P62095 [chloroplast] + 0.00152104 prot_P62100 [chloroplast] + 0.00138054 prot_P62109 [chloroplast] + 0.00172321 prot_P62113 [chloroplast] -> O2, oxygen [chloroplast] + 4 H+, proton [thylakoidLumen] + 2 Plastoquinol-9 [chloroplast]
   Genes: ATTanz_1_CG10110 and ATTanz_1_CG10590 and ATTanz_1_CG10940 and ATTanz_1_CG11150 and ATTanz_1_1G15490 and ATTanz_1_1G42390 and ATTanz_1_1G59910 and ATTanz_1_1G70640 and ATTanz_1_2G14190 and ATTanz_1_2G29960 and ATTanz_1_3G30260 and ATTanz_1_3G46540 and ATTanz_1_4G28350 and AtCg00070 and AtCg00080 and AtCg00220 and AtCg00270 and AtCg00300 and AtCg00550 and AtCg00560 and AtCg00570 and AtCg00580 and AtCg00690 and AtCg00700

2671. photosystem II (PSII_h_EXP_3342), EC 1.10.3.9
   2 H2O, water [chloroplast] + 4 H+, proton [chloroplast] + 4 Photon [chloroplast] + 2 Plastoquinone-9 [chloroplast] + 0.00847227 prot_G00024 [chloroplast] + 0.00585607 prot_G00137 [chloroplast] + 0.00852701 prot_G00232 [chloroplast] + 0.0043989 prot_G00284 [chloroplast] + 0.00411388 prot_G00503 [chloroplast] + 0.00354605 prot_G00579 [chloroplast] + 0.0105973 prot_G00800 [chloroplast] + 0.00334461 prot_G00816 [chloroplast] + 0.00721216 prot_G01079 [chloroplast] + 0.0118793 prot_G01575 [chloroplast] + 0.0170967 prot_G01639 [chloroplast] + 0.0266649 prot_G01696 [chloroplast] + 0.0033811 prot_G01740 [chloroplast] + 0.0144323 prot_P56761 [chloroplast] + 0.00342562 prot_P56779 [chloroplast] + 0.00150243 prot_P56781 [chloroplast] + 0.0025454 prot_P56782 [chloroplast] + 0.00239724 prot_P56790 [chloroplast] + 0.00163125 prot_P60129 [chloroplast] + 0.00139477 prot_P61839 [chloroplast] + 0.00161446 prot_P62095 [chloroplast] + 0.00152104 prot_P62100 [chloroplast] + 0.00138054 prot_P62109 [chloroplast] + 0.00172321 prot_P62113 [chloroplast] -> O2, oxygen [chloroplast] + 4 H+, proton [thylakoidLumen] + 2 Plastoquinol-9 [chloroplast]
   Genes: ATTanz_1_CG10110 and ATTanz_1_CG10590 and ATTanz_1_CG10930 and ATTanz_1_CG11160 and ATTanz_1_1G15490 and ATTanz_1_1G42390 and ATTanz_1_1G59910 and ATTanz_1_1G70640 and ATTanz_1_2G14190 and ATTanz_1_2G29960 and ATTanz_1_3G30260 and ATTanz_1_3G46540 and ATTanz_1_4G28350 and AtCg00070 and AtCg00080 and AtCg00220 and AtCg00270 and AtCg00300 and AtCg00550 and AtCg00560 and AtCg00570 and AtCg00580 and AtCg00690 and AtCg00700

2672. photosystem II (PSII_h_EXP_3343), EC 1.10.3.9
   2 H2O, water [chloroplast] + 4 H+, proton [chloroplast] + 4 Photon [chloroplast] + 2 Plastoquinone-9 [chloroplast] + 0.00847227 prot_G00024 [chloroplast] + 0.00585607 prot_G00137 [chloroplast] + 0.00852701 prot_G00232 [chloroplast] + 0.0043989 prot_G00284 [chloroplast] + 0.00411388 prot_G00503 [chloroplast] + 0.00354605 prot_G00579 [chloroplast] + 0.0105973 prot_G00800 [chloroplast] + 0.00334461 prot_G00816 [chloroplast] + 0.00721216 prot_G01079 [chloroplast] + 0.0118793 prot_G01575 [chloroplast] + 0.0162694 prot_G01576 [chloroplast] + 0.0266649 prot_G01696 [chloroplast] + 0.0033811 prot_G01765 [chloroplast] + 0.0144323 prot_P56761 [chloroplast] + 0.00342562 prot_P56779 [chloroplast] + 0.00150243 prot_P56781 [chloroplast] + 0.0025454 prot_P56782 [chloroplast] + 0.00239724 prot_P56790 [chloroplast] + 0.00163125 prot_P60129 [chloroplast] + 0.00139477 prot_P61839 [chloroplast] + 0.00161446 prot_P62095 [chloroplast] + 0.00152104 prot_P62100 [chloroplast] + 0.00138054 prot_P62109 [chloroplast] + 0.00172321 prot_P62113 [chloroplast] -> O2, oxygen [chloroplast] + 4 H+, proton [thylakoidLumen] + 2 Plastoquinol-9 [chloroplast]
   Genes: ATTanz_1_CG10110 and ATTanz_1_CG10590 and ATTanz_1_CG10730 and ATTanz_1_CG11360 and ATTanz_1_1G15490 and ATTanz_1_1G42390 and ATTanz_1_1G59910 and ATTanz_1_1G70640 and ATTanz_1_2G14190 and ATTanz_1_2G29960 and ATTanz_1_3G30260 and ATTanz_1_3G46540 and ATTanz_1_4G28350 and AtCg00070 and AtCg00080 and AtCg00220 and AtCg00270 and AtCg00300 and AtCg00550 and AtCg00560 and AtCg00570 and AtCg00580 and AtCg00690 and AtCg00700

2673. photosystem II (PSII_h_EXP_3344), EC 1.10.3.9
   2 H2O, water [chloroplast] + 4 H+, proton [chloroplast] + 4 Photon [chloroplast] + 2 Plastoquinone-9 [chloroplast] + 0.00847227 prot_G00024 [chloroplast] + 0.00585607 prot_G00137 [chloroplast] + 0.00852701 prot_G00232 [chloroplast] + 0.0043989 prot_G00284 [chloroplast] + 0.00411388 prot_G00503 [chloroplast] + 0.00354605 prot_G00579 [chloroplast] + 0.0105973 prot_G00800 [chloroplast] + 0.00334461 prot_G00816 [chloroplast] + 0.00721216 prot_G01079 [chloroplast] + 0.0162694 prot_G01576 [chloroplast] + 0.0106965 prot_G01588 [chloroplast] + 0.0033811 prot_G01664 [chloroplast] + 0.014829 prot_G01779 [chloroplast] + 0.0144323 prot_P56761 [chloroplast] + 0.00342562 prot_P56779 [chloroplast] + 0.00150243 prot_P56781 [chloroplast] + 0.0025454 prot_P56782 [chloroplast] + 0.00239724 prot_P56790 [chloroplast] + 0.00163125 prot_P60129 [chloroplast] + 0.00139477 prot_P61839 [chloroplast] + 0.00161446 prot_P62095 [chloroplast] + 0.00152104 prot_P62100 [chloroplast] + 0.00138054 prot_P62109 [chloroplast] + 0.00172321 prot_P62113 [chloroplast] -> O2, oxygen [chloroplast] + 4 H+, proton [thylakoidLumen] + 2 Plastoquinol-9 [chloroplast]
   Genes: ATTanz_1_CG10360 and ATTanz_1_CG10430 and ATTanz_1_CG10730 and ATTanz_1_CG11260 and ATTanz_1_1G15490 and ATTanz_1_1G42390 and ATTanz_1_1G59910 and ATTanz_1_1G70640 and ATTanz_1_2G14190 and ATTanz_1_2G29960 and ATTanz_1_3G30260 and ATTanz_1_3G46540 and ATTanz_1_4G28350 and AtCg00070 and AtCg00080 and AtCg00220 and AtCg00270 and AtCg00300 and AtCg00550 and AtCg00560 and AtCg00570 and AtCg00580 and AtCg00690 and AtCg00700

2674. photosystem II (PSII_h_EXP_3345), EC 1.10.3.9
   2 H2O, water [chloroplast] + 4 H+, proton [chloroplast] + 4 Photon [chloroplast] + 2 Plastoquinone-9 [chloroplast] + 0.00847227 prot_G00024 [chloroplast] + 0.00585607 prot_G00137 [chloroplast] + 0.00852701 prot_G00232 [chloroplast] + 0.0043989 prot_G00284 [chloroplast] + 0.00411388 prot_G00503 [chloroplast] + 0.00354605 prot_G00579 [chloroplast] + 0.0105973 prot_G00800 [chloroplast] + 0.00334461 prot_G00816 [chloroplast] + 0.00721216 prot_G01079 [chloroplast] + 0.0162694 prot_G01576 [chloroplast] + 0.0118793 prot_G01589 [chloroplast] + 0.0266649 prot_G01696 [chloroplast] + 0.0033811 prot_G01740 [chloroplast] + 0.0144323 prot_P56761 [chloroplast] + 0.00342562 prot_P56779 [chloroplast] + 0.00150243 prot_P56781 [chloroplast] + 0.0025454 prot_P56782 [chloroplast] + 0.00239724 prot_P56790 [chloroplast] + 0.00163125 prot_P60129 [chloroplast] + 0.00139477 prot_P61839 [chloroplast] + 0.00161446 prot_P62095 [chloroplast] + 0.00152104 prot_P62100 [chloroplast] + 0.00138054 prot_P62109 [chloroplast] + 0.00172321 prot_P62113 [chloroplast] -> O2, oxygen [chloroplast] + 4 H+, proton [thylakoidLumen] + 2 Plastoquinol-9 [chloroplast]
   Genes: ATTanz_1_CG10300 and ATTanz_1_CG10590 and ATTanz_1_CG10730 and ATTanz_1_CG11160 and ATTanz_1_1G15490 and ATTanz_1_1G42390 and ATTanz_1_1G59910 and ATTanz_1_1G70640 and ATTanz_1_2G14190 and ATTanz_1_2G29960 and ATTanz_1_3G30260 and ATTanz_1_3G46540 and ATTanz_1_4G28350 and AtCg00070 and AtCg00080 and AtCg00220 and AtCg00270 and AtCg00300 and AtCg00550 and AtCg00560 and AtCg00570 and AtCg00580 and AtCg00690 and AtCg00700

2675. photosystem II (PSII_h_EXP_3346), EC 1.10.3.9
   2 H2O, water [chloroplast] + 4 H+, proton [chloroplast] + 4 Photon [chloroplast] + 2 Plastoquinone-9 [chloroplast] + 0.00847227 prot_G00024 [chloroplast] + 0.00585607 prot_G00137 [chloroplast] + 0.00852701 prot_G00232 [chloroplast] + 0.0043989 prot_G00284 [chloroplast] + 0.00411388 prot_G00503 [chloroplast] + 0.00354605 prot_G00579 [chloroplast] + 0.0105973 prot_G00800 [chloroplast] + 0.00334461 prot_G00816 [chloroplast] + 0.00721216 prot_G01079 [chloroplast] + 0.0033811 prot_G01568 [chloroplast] + 0.0266649 prot_G01619 [chloroplast] + 0.0118793 prot_G01706 [chloroplast] + 0.0170967 prot_G01717 [chloroplast] + 0.0144323 prot_P56761 [chloroplast] + 0.00342562 prot_P56779 [chloroplast] + 0.00150243 prot_P56781 [chloroplast] + 0.0025454 prot_P56782 [chloroplast] + 0.00239724 prot_P56790 [chloroplast] + 0.00163125 prot_P60129 [chloroplast] + 0.00139477 prot_P61839 [chloroplast] + 0.00161446 prot_P62095 [chloroplast] + 0.00152104 prot_P62100 [chloroplast] + 0.00138054 prot_P62109 [chloroplast] + 0.00172321 prot_P62113 [chloroplast] -> O2, oxygen [chloroplast] + 4 H+, proton [thylakoidLumen] + 2 Plastoquinol-9 [chloroplast]
   Genes: ATTanz_1_CG10190 and ATTanz_1_CG10500 and ATTanz_1_CG10940 and ATTanz_1_CG11150 and ATTanz_1_1G15490 and ATTanz_1_1G42390 and ATTanz_1_1G59910 and ATTanz_1_1G70640 and ATTanz_1_2G14190 and ATTanz_1_2G29960 and ATTanz_1_3G30260 and ATTanz_1_3G46540 and ATTanz_1_4G28350 and AtCg00070 and AtCg00080 and AtCg00220 and AtCg00270 and AtCg00300 and AtCg00550 and AtCg00560 and AtCg00570 and AtCg00580 and AtCg00690 and AtCg00700

2676. photosystem II (PSII_h_EXP_3347), EC 1.10.3.9
   2 H2O, water [chloroplast] + 4 H+, proton [chloroplast] + 4 Photon [chloroplast] + 2 Plastoquinone-9 [chloroplast] + 0.00847227 prot_G00024 [chloroplast] + 0.00585607 prot_G00137 [chloroplast] + 0.00852701 prot_G00232 [chloroplast] + 0.0043989 prot_G00284 [chloroplast] + 0.00411388 prot_G00503 [chloroplast] + 0.00354605 prot_G00579 [chloroplast] + 0.0105973 prot_G00800 [chloroplast] + 0.00334461 prot_G00816 [chloroplast] + 0.00721216 prot_G01079 [chloroplast] + 0.0266649 prot_G01619 [chloroplast] + 0.0170967 prot_G01639 [chloroplast] + 0.0118793 prot_G01706 [chloroplast] + 0.0033811 prot_G01740 [chloroplast] + 0.0144323 prot_P56761 [chloroplast] + 0.00342562 prot_P56779 [chloroplast] + 0.00150243 prot_P56781 [chloroplast] + 0.0025454 prot_P56782 [chloroplast] + 0.00239724 prot_P56790 [chloroplast] + 0.00163125 prot_P60129 [chloroplast] + 0.00139477 prot_P61839 [chloroplast] + 0.00161446 prot_P62095 [chloroplast] + 0.00152104 prot_P62100 [chloroplast] + 0.00138054 prot_P62109 [chloroplast] + 0.00172321 prot_P62113 [chloroplast] -> O2, oxygen [chloroplast] + 4 H+, proton [thylakoidLumen] + 2 Plastoquinol-9 [chloroplast]
   Genes: ATTanz_1_CG10190 and ATTanz_1_CG10500 and ATTanz_1_CG10930 and ATTanz_1_CG11160 and ATTanz_1_1G15490 and ATTanz_1_1G42390 and ATTanz_1_1G59910 and ATTanz_1_1G70640 and ATTanz_1_2G14190 and ATTanz_1_2G29960 and ATTanz_1_3G30260 and ATTanz_1_3G46540 and ATTanz_1_4G28350 and AtCg00070 and AtCg00080 and AtCg00220 and AtCg00270 and AtCg00300 and AtCg00550 and AtCg00560 and AtCg00570 and AtCg00580 and AtCg00690 and AtCg00700

2677. photosystem II (PSII_h_EXP_3348), EC 1.10.3.9
   2 H2O, water [chloroplast] + 4 H+, proton [chloroplast] + 4 Photon [chloroplast] + 2 Plastoquinone-9 [chloroplast] + 0.00847227 prot_G00024 [chloroplast] + 0.00585607 prot_G00137 [chloroplast] + 0.00852701 prot_G00232 [chloroplast] + 0.0043989 prot_G00284 [chloroplast] + 0.00411388 prot_G00503 [chloroplast] + 0.00354605 prot_G00579 [chloroplast] + 0.0105973 prot_G00800 [chloroplast] + 0.00334461 prot_G00816 [chloroplast] + 0.00721216 prot_G01079 [chloroplast] + 0.0162694 prot_G01576 [chloroplast] + 0.0266649 prot_G01619 [chloroplast] + 0.0118793 prot_G01706 [chloroplast] + 0.0033811 prot_G01765 [chloroplast] + 0.0144323 prot_P56761 [chloroplast] + 0.00342562 prot_P56779 [chloroplast] + 0.00150243 prot_P56781 [chloroplast] + 0.0025454 prot_P56782 [chloroplast] + 0.00239724 prot_P56790 [chloroplast] + 0.00163125 prot_P60129 [chloroplast] + 0.00139477 prot_P61839 [chloroplast] + 0.00161446 prot_P62095 [chloroplast] + 0.00152104 prot_P62100 [chloroplast] + 0.00138054 prot_P62109 [chloroplast] + 0.00172321 prot_P62113 [chloroplast] -> O2, oxygen [chloroplast] + 4 H+, proton [thylakoidLumen] + 2 Plastoquinol-9 [chloroplast]
   Genes: ATTanz_1_CG10190 and ATTanz_1_CG10500 and ATTanz_1_CG10730 and ATTanz_1_CG11360 and ATTanz_1_1G15490 and ATTanz_1_1G42390 and ATTanz_1_1G59910 and ATTanz_1_1G70640 and ATTanz_1_2G14190 and ATTanz_1_2G29960 and ATTanz_1_3G30260 and ATTanz_1_3G46540 and ATTanz_1_4G28350 and AtCg00070 and AtCg00080 and AtCg00220 and AtCg00270 and AtCg00300 and AtCg00550 and AtCg00560 and AtCg00570 and AtCg00580 and AtCg00690 and AtCg00700

2678. photosystem II (PSII_h_EXP_3349), EC 1.10.3.9
   2 H2O, water [chloroplast] + 4 H+, proton [chloroplast] + 4 Photon [chloroplast] + 2 Plastoquinone-9 [chloroplast] + 0.00847227 prot_G00024 [chloroplast] + 0.00585607 prot_G00137 [chloroplast] + 0.00852701 prot_G00232 [chloroplast] + 0.0043989 prot_G00284 [chloroplast] + 0.00411388 prot_G00503 [chloroplast] + 0.00354605 prot_G00579 [chloroplast] + 0.0105973 prot_G00800 [chloroplast] + 0.00334461 prot_G00816 [chloroplast] + 0.00721216 prot_G01079 [chloroplast] + 0.0170967 prot_G01717 [chloroplast] + 0.0118793 prot_G01726 [chloroplast] + 0.0033811 prot_G01740 [chloroplast] + 0.014829 prot_G01779 [chloroplast] + 0.0144323 prot_P56761 [chloroplast] + 0.00342562 prot_P56779 [chloroplast] + 0.00150243 prot_P56781 [chloroplast] + 0.0025454 prot_P56782 [chloroplast] + 0.00239724 prot_P56790 [chloroplast] + 0.00163125 prot_P60129 [chloroplast] + 0.00139477 prot_P61839 [chloroplast] + 0.00161446 prot_P62095 [chloroplast] + 0.00152104 prot_P62100 [chloroplast] + 0.00138054 prot_P62109 [chloroplast] + 0.00172321 prot_P62113 [chloroplast] -> O2, oxygen [chloroplast] + 4 H+, proton [thylakoidLumen] + 2 Plastoquinol-9 [chloroplast]
   Genes: ATTanz_1_CG10040 and ATTanz_1_CG10430 and ATTanz_1_CG11150 and ATTanz_1_CG11160 and ATTanz_1_1G15490 and ATTanz_1_1G42390 and ATTanz_1_1G59910 and ATTanz_1_1G70640 and ATTanz_1_2G14190 and ATTanz_1_2G29960 and ATTanz_1_3G30260 and ATTanz_1_3G46540 and ATTanz_1_4G28350 and AtCg00070 and AtCg00080 and AtCg00220 and AtCg00270 and AtCg00300 and AtCg00550 and AtCg00560 and AtCg00570 and AtCg00580 and AtCg00690 and AtCg00700